A KEGG organism pathway
Organism: Dictyostelium discoideum (cellular slime mold) (Eukaryotes > Protists > Amoebozoa > Dictyostelia) (part 7 of 7)
Genes are placed on KEGG's reference pathway by orthology. The organism may not use every step.

Further reactions:
  Glutathione disulfide <=> Glutathione. 2 Glutathione + NADP+ <=> Glutathione disulfide + NADPH + H+ (R00115, EC 1.8.1.7). Catalysed by glutathione reductase (NADPH): gsr (DDB_G0272754).
  Glutathione <=> 5-Oxoproline + Cys-Gly. Glutathione <=> Cys-Gly + 5-Oxoproline (R11861, EC 4.3.2.7). Catalysed by glutathione-specific gamma-glutamylcyclotransferase: DDB_G0286727.
  Dolichyl diphosphate <=> Dolichyl phosphate. Dolichyl diphosphate + H2O <=> Dolichyl phosphate + Orthophosphate (R01004, EC 3.6.1.43). Catalysed by dolichyldiphosphatase: dolpp1 (DDB_G0274591).
  Nitroalkane <=> Nitrite. Ethylnitronate + Oxygen + Reduced FMN <=> Acetaldehyde + Nitrite + FMN + H2O (R00025, EC 1.13.12.16). Catalysed by nitronate monooxygenase: DDB_G0275593.
  Peptide <=> L-Proline. Peptide + H2O <=> L-Proline + Peptide (R00135, EC 3.4.11.5). Catalysed by proline iminopeptidase: DDB_G0287013; cytosol aminopeptidase: lap.
  P1,P3-Bis(5'-adenosyl) triphosphate <=> ADP. P1,P3-Bis(5'-adenosyl) triphosphate + H2O <=> ADP + AMP (R00187, EC 3.6.1.29). Catalysed by bis(5'-adenosyl)-triphosphatase: DDB_G0274257.
  L-Asparagine <=> L-Aspartate. L-Asparagine + H2O <=> L-Aspartate + Ammonia (R00485, EC 3.5.1.1). Catalysed by L-asparaginase: aspA (DDB_G0271924); L-asparaginase / beta-aspartyl-peptidase: DDB_G0279357.
  L-Asparagine <=> L-Aspartate. ATP + L-Aspartate + L-Glutamine + H2O <=> AMP + Diphosphate + L-Asparagine + L-Glutamate (R00578, EC 6.3.5.4). Catalysed by asparagine synthase (glutamine-hydrolysing): asnB (DDB_G0275515), asns (DDB_G0286059).
  ITP <=> IMP. ITP + H2O <=> IMP + Diphosphate (R00720, EC 3.6.1.66). Catalysed by XTP/dITP diphosphohydrolase: itpa.
  ITP <=> IDP. ATP + IDP <=> ADP + ITP (R00722, EC 2.7.4.6). Catalysed by nucleoside-diphosphate kinase: ndkC-1, ndkC-2, ndkM, DDB_G0292928.
  Ethanol <=> Acetaldehyde. Ethanol + NAD+ <=> Acetaldehyde + NADH + H+ (R00754, EC 1.1.1.1). Catalysed by S-(hydroxymethyl)glutathione dehydrogenase / alcohol dehydrogenase: adh5.
  Dolichyl phosphate D-mannose <=> GDP-mannose + Dolichyl phosphate. GDP-mannose + Dolichyl phosphate <=> GDP + Dolichyl phosphate D-mannose (R01009, EC 2.4.1.83). Catalysed by dolichol-phosphate mannosyltransferase: dgtB (DDB_G0286519); dolichol phosphate-mannose biosynthesis regulatory protein: dpm2-1, dpm2-2; dolichol-phosphate mannosyltransferase subunit 3: dpm3 (DDB_G0277435).
  D-Ribose <=> D-Ribose 5-phosphate. ATP + D-Ribose <=> ADP + D-Ribose 5-phosphate (R01051, EC 2.7.1.15). Catalysed by ribokinase: rbsk (DDB_G0280893).
  ADP-ribose <=> D-Ribose 5-phosphate. ADP-ribose + H2O <=> AMP + D-Ribose 5-phosphate (R01054, EC 3.6.1.13, 3.6.1.-). Catalysed by ADP-ribose diphosphatase: DDB_G0282603.
  2-Oxosuccinamate <=> Oxaloacetate. 2-Oxosuccinamate + H2O <=> Oxaloacetate + Ammonia (R00348, EC 3.5.1.3). Catalysed by omega-amidase: nit2.
  Acyl-[acyl-carrier protein] <=> trans-2,3-Dehydroacyl-[acyl-carrier protein]. Acyl-[acyl-carrier protein] + NADP+ <=> trans-2,3-Dehydroacyl-[acyl-carrier protein] + NADPH + H+ (R01404, EC 1.3.1.-). Catalysed by mitochondrial enoyl-[acyl-carrier protein] reductase / trans-2-enoyl-CoA reductase: mecr.
  D-Xylose <=> Xylitol. Xylitol + NADP+ <=> D-Xylose + NADPH + H+ (R01431, EC 1.1.1.21). Catalysed by aldehyde reductase: alrC, alrB, alrA.
  Cob(I)alamin <=> Cobamide coenzyme. ATP + Cob(I)alamin <=> Triphosphate + Cobamide coenzyme (R01492, EC 2.5.1.17). Catalysed by cob(I)alamin adenosyltransferase: DDB_G0279905, DDB_G0281875.
  Deoxycytidine <=> dCMP. dCMP + H2O <=> Deoxycytidine + Orthophosphate (R01664, EC 3.1.3.5, 3.1.3.89). Catalysed by 5'-nucleotidase: DDB_G0279053; 5'-deoxynucleotidase: hddc2.
  Deoxycytidine <=> dCMP. ATP + Deoxycytidine <=> ADP + dCMP (R01666, EC 2.7.1.74). Catalysed by deoxyadenosine/deoxycytidine kinase: dak.
  Pyridoxal <=> Pyridoxamine. Pyridoxamine + H2O + Oxygen <=> Pyridoxal + Ammonia + Hydrogen peroxide (R01710, EC 1.4.3.5). Catalysed by pyridoxamine 5'-phosphate oxidase: DDB_G0278107.
  Pyridoxal <=> Pyridoxine. Pyridoxine + Oxygen <=> Pyridoxal + Hydrogen peroxide (R01711, EC 1.4.3.5). Catalysed by pyridoxamine 5'-phosphate oxidase: DDB_G0278107.
  (R)-S-Lactoylglutathione <=> (R)-Lactate. (R)-S-Lactoylglutathione + H2O <=> Glutathione + (R)-Lactate (R01736, EC 3.1.2.6). Catalysed by hydroxyacylglutathione hydrolase: gloB1 (DDB_G0285717).
  2-Keto-D-gluconic acid <=> D-Gluconic acid. D-Gluconic acid + NADP+ <=> 2-Keto-D-gluconic acid + NADPH + H+ (R01739, EC 1.1.1.215). Catalysed by glyoxylate/hydroxypyruvate/2-ketogluconate reductase: tkrA.
  D-Sorbitol <=> alpha-D-Glucose. D-Sorbitol + NADP+ <=> alpha-D-Glucose + NADPH + H+ (R01787, EC 1.1.1.21). Catalysed by aldehyde reductase: alrC, alrB, alrA.
  ADP-ribose <=> alpha-D-Ribose 1-phosphate. ADP-ribose + H2O <=> alpha-D-Ribose 1-phosphate + AMP (R01885, EC 3.6.1.21). Catalysed by ADP-sugar diphosphatase: DDB_G0271376.
  Imidazole-4-acetaldehyde <=> Imidazole-4-acetate. Imidazole-4-acetaldehyde + NAD+ + H2O <=> Imidazole-4-acetate + NADH + H+ (R04065, EC 1.2.1.3). Catalysed by aldehyde dehydrogenase (NAD+): DDB_G0290535, DDB_G0290537; aldehyde dehydrogenase family 7 member A1: DDB_G0276821.
  N-Methylhistamine <=> Methylimidazole acetaldehyde. N-Methylhistamine + H2O + Oxygen <=> Methylimidazole acetaldehyde + Ammonia + Hydrogen peroxide (R04674, EC 1.4.3.4). Catalysed by monoamine oxidase: maoB-1, maoC-1, maoC-2, maoB-2, maoA.
  Methylimidazole acetaldehyde <=> Methylimidazoleacetic acid. Methylimidazole acetaldehyde + NAD+ + H2O <=> Methylimidazoleacetic acid + NADH + H+ (R04996, EC 1.2.1.5). Catalysed by aldehyde dehydrogenase (NAD(P)+): comG.
  (S)-Lactaldehyde <=> Methylglyoxal. (S)-Lactaldehyde + NAD+ <=> Methylglyoxal + NADH + H+ (R10715, EC 1.1.1.6). Catalysed by glycerol dehydrogenase: DDB_G0273437.
  Prostaglandin D2 <=> Prostaglandin H2. Prostaglandin H2 <=> Prostaglandin D2 (R02266, EC 5.3.99.2). Catalysed by prostaglandin-H2 D-isomerase / glutathione transferase: DDB_G0272632, DDB_G0274081, DDB_G0280317.
  Nicotinamide-beta-riboside <=> Nicotinamide D-ribonucleotide. Nicotinamide D-ribonucleotide + H2O <=> Nicotinamide-beta-riboside + Orthophosphate (R02323, EC 3.1.3.5). Catalysed by 5'-nucleotidase: DDB_G0279053.
  Nicotinamide D-ribonucleotide <=> NAD+. ATP + Nicotinamide D-ribonucleotide <=> Diphosphate + NAD+ (R00137, EC 2.7.7.1, 2.7.7.18). Catalysed by nicotinamide mononucleotide adenylyltransferase: DDB_G0288757.
  Cysteamine <=> Hypotaurine. Cysteamine + Oxygen <=> Hypotaurine (R02467, EC 1.13.11.19). Catalysed by cysteamine dioxygenase: DDB_G0273031, DDB_G0274043.
  Deoxycytidine <=> Deoxyuridine. Deoxycytidine + H2O <=> Deoxyuridine + Ammonia (R02485, EC 3.5.4.5). Catalysed by cytidine deaminase: cda.
  Deoxyuridine <=> dUMP. ATP + Deoxyuridine <=> ADP + dUMP (R02099, EC 2.7.1.21). Catalysed by thymidine kinase: thyB.
  Deoxyuridine <=> dUMP. dUMP + H2O <=> Deoxyuridine + Orthophosphate (R02102, EC 3.1.3.5, 3.1.3.89). Catalysed by 5'-nucleotidase: DDB_G0279053; 5'-deoxynucleotidase: hddc2.
  Deoxyuridine <=> Uracil. Deoxyuridine + Orthophosphate <=> Uracil + 2-Deoxy-D-ribose 1-phosphate (R02484, EC 2.4.2.3). Catalysed by uridine phosphorylase: udpB, udpA.
  Cinnamoyl-CoA <=> trans-Cinnamate. ATP + trans-Cinnamate + CoA <=> AMP + Diphosphate + Cinnamoyl-CoA (R02255, EC 6.2.1.12). Catalysed by 4-coumarate--CoA ligase: 4cl3, 4cl2, 4cl1.
  (R)-S-Lactoylglutathione <=> Methylglyoxal. (R)-S-Lactoylglutathione <=> Glutathione + Methylglyoxal (R02530, EC 4.4.1.5). Catalysed by lactoylglutathione lyase: gloA (DDB_G0291265).
  N-Trimethyl-2-aminoethylphosphonate <=> CMP-N-trimethyl-2-aminoethylphosphonate. CTP + N-Trimethyl-2-aminoethylphosphonate <=> Diphosphate + CMP-N-trimethyl-2-aminoethylphosphonate (R02590, EC 2.7.7.15). Catalysed by choline-phosphate cytidylyltransferase: DDB_G0290229.
  beta-D-Fructose 6-phosphate <=> alpha-D-Glucose 6-phosphate. alpha-D-Glucose 6-phosphate <=> beta-D-Fructose 6-phosphate (R02740, EC 5.3.1.9). Catalysed by glucose-6-phosphate isomerase: gpi.
  2-Deoxy-D-ribose 5-phosphate <=> Deoxyribose. 2-Deoxy-D-ribose 5-phosphate + ADP <=> Deoxyribose + ATP (R02750, EC 2.7.1.15). Catalysed by ribokinase: rbsk.
  XTP <=> Xanthosine 5'-phosphate. XTP + H2O <=> Xanthosine 5'-phosphate + Diphosphate (R02720, EC 3.6.1.66). Catalysed by XTP/dITP diphosphohydrolase: itpa.
  5-Hydroxyindoleacetaldehyde <=> Serotonin. Serotonin + H2O + Oxygen <=> 5-Hydroxyindoleacetaldehyde + Ammonia + Hydrogen peroxide (R02908, EC 1.4.3.4). Catalysed by monoamine oxidase: maoB-1, maoC-1, maoC-2, maoB-2, maoA.
  Leukotriene B4 <=> Leukotriene A4. Leukotriene A4 + H2O <=> Leukotriene B4 (R03057, EC 3.3.2.6). Catalysed by leukotriene-A4 hydrolase: lkhA (DDB_G0269148).
  4-Trimethylammoniobutanal <=> 4-Trimethylammoniobutanoate. 4-Trimethylammoniobutanal + NAD+ + H2O <=> 4-Trimethylammoniobutanoate + NADH + H+ (R03283, EC 1.2.1.3). Catalysed by aldehyde dehydrogenase (NAD+): DDB_G0290535, DDB_G0290537; aldehyde dehydrogenase family 7 member A1: DDB_G0276821.
  Pseudouridine <=> Pseudouridine 5'-phosphate. ATP + Pseudouridine <=> ADP + Pseudouridine 5'-phosphate (R03315, EC 2.7.1.83). Catalysed by pseudouridylate synthase / pseudouridine kinase: DDB_G0268118.
  1D-myo-Inositol 3,4,5,6-tetrakisphosphate <=> 1D-myo-Inositol 1,3,4,5,6-pentakisphosphate. ATP + 1D-myo-Inositol 3,4,5,6-tetrakisphosphate <=> ADP + 1D-myo-Inositol 1,3,4,5,6-pentakisphosphate (R03479, EC 2.7.1.134). Catalysed by inositol-1,3,4-trisphosphate 5/6-kinase / inositol-tetrakisphosphate 1-kinase: ITPK1.
  Carbamate <=> Carbamoyl phosphate. ATP + Carbamate <=> ADP + Carbamoyl phosphate (R01395, EC 6.3.5.5). Catalysed by carbamoyl-phosphate synthase / aspartate carbamoyltransferase / dihydroorotase: pyr1-3.
  Hydrogen selenide <=> Selenophosphoric acid. ATP + Hydrogen selenide + H2O <=> AMP + Selenophosphoric acid + Orthophosphate (R03595, EC 2.7.9.3). Catalysed by selenide, water dikinase: selD (DDB_G0282367).
  Selenophosphoric acid <=> L-Selenocysteinyl-tRNA(Sec). O-Phosphoseryl-tRNA(Sec) + Selenophosphoric acid + H2O <=> L-Selenocysteinyl-tRNA(Sec) + 2 Orthophosphate (R08224, EC 2.9.1.2). Catalysed by O-phospho-L-seryl-tRNASec:L-selenocysteinyl-tRNA synthase: sepsecs (DDB_G0280197).
  Glutaminyl-tRNA <=> L-Glutamine. ATP + L-Glutamine + tRNA(Gln) <=> AMP + Diphosphate + Glutaminyl-tRNA (R03652, EC 6.1.1.18). Catalysed by glutaminyl-tRNA synthetase: glnS (DDB_G0289481).
  Aminoacetone <=> Methylglyoxal. Aminoacetone + H2O + Oxygen <=> Methylglyoxal + Ammonia + Hydrogen peroxide (R02529, EC 1.4.3.4). Catalysed by monoamine oxidase: maoB-1, maoC-1, maoC-2, maoB-2, maoA.
  Tryparedoxin <=> Tryparedoxin disulfide. 2'-Deoxyribonucleoside diphosphate + Tryparedoxin disulfide + H2O <=> Ribonucleoside diphosphate + Tryparedoxin (R08363, EC 1.17.4.1). Catalysed by ribonucleoside-diphosphate reductase subunit M1: rnrA; ribonucleoside-diphosphate reductase subunit M2: rnrB-1, rnrB-2, DDB_G0291764.
  Protein lysine <=> Protein N6-methyl-L-lysine. Protein lysine + S-Adenosyl-L-methionine <=> Protein N6-methyl-L-lysine + S-Adenosyl-L-homocysteine (R03875, EC 2.1.1.354, 2.1.1.364). Catalysed by [histone H3]-lysine4 N-trimethyltransferase SETD1: set1 (DDB_G0289257); [histone H3]-lysine4 N-methyltransferase: DDB_G0288227.
  Protein N6-methyl-L-lysine <=> Protein N6,N6-dimethyl-L-lysine. S-Adenosyl-L-methionine + Protein N6-methyl-L-lysine <=> S-Adenosyl-L-homocysteine + Protein N6,N6-dimethyl-L-lysine (R04866, EC 2.1.1.354). Catalysed by [histone H3]-lysine4 N-trimethyltransferase SETD1: set1.
  Protein N6,N6-dimethyl-L-lysine <=> Protein N6,N6,N6-trimethyl-L-lysine. S-Adenosyl-L-methionine + Protein N6,N6-dimethyl-L-lysine <=> S-Adenosyl-L-homocysteine + Protein N6,N6,N6-trimethyl-L-lysine (R04867, EC 2.1.1.354). Catalysed by [histone H3]-lysine4 N-trimethyltransferase SETD1: set1.
  Glutaminyl-tRNA <=> L-Glutamyl-tRNA(Gln). Glutaminyl-tRNA + L-Glutamate + Orthophosphate + ADP <=> L-Glutamyl-tRNA(Gln) + L-Glutamine + ATP + H2O (R03905, EC 6.3.5.7). Catalysed by aspartyl-tRNA(Asn)/glutamyl-tRNA(Gln) amidotransferase subunit A: gatA (DDB_G0286875); aspartyl-tRNA(Asn)/glutamyl-tRNA(Gln) amidotransferase subunit B: gatB (DDB_G0268776); aspartyl-tRNA(Asn)/glutamyl-tRNA(Gln) amidotransferase subunit C: gatC (DDB_G0284291).
  3-Hydroxyisovaleryl-CoA <=> 3-Methylcrotonyl-CoA. 3-Hydroxyisovaleryl-CoA <=> 3-Methylcrotonyl-CoA + H2O (R04137, EC 4.2.1.17). Catalysed by enoyl-CoA hydratase: echs1, DDB_G0293354.
  Globoside <=> alpha-D-Galactosyl-(1->4)-beta-D-galactosyl-(1->4)-beta-D-glucosyl-(1<->1)-ceramide. alpha-D-Galactosyl-(1->4)-beta-D-galactosyl-(1->4)-beta-D-glucosyl-(1<->1)-ceramide + N-Acetyl-D-galactosamine <=> Globoside + H2O (R04184, EC 3.2.1.52). Catalysed by hexosaminidase: nagB, nagA, nagD.
  alpha-D-Galactosyl-(1->4)-beta-D-galactosyl-(1->4)-beta-D-glucosyl-(1<->1)-ceramide <=> Lactosylceramide. alpha-D-Galactosyl-(1->4)-beta-D-galactosyl-(1->4)-beta-D-glucosyl-(1<->1)-ceramide + H2O <=> D-Galactose + Lactosylceramide (R03618, EC 3.2.1.22). Catalysed by alpha-galactosidase: melA.
  (2S,3S)-3-Hydroxy-2-methylbutanoyl-CoA <=> 2-Methylbut-2-enoyl-CoA. (2S,3S)-3-Hydroxy-2-methylbutanoyl-CoA <=> 2-Methylbut-2-enoyl-CoA + H2O (R04204, EC 4.2.1.17). Catalysed by enoyl-CoA hydratase: echs1, DDB_G0293354.
  2-Methylbut-2-enoyl-CoA <=> (S)-2-Methylbutanoyl-CoA. (S)-2-Methylbutanoyl-CoA + Acceptor <=> 2-Methylbut-2-enoyl-CoA + Reduced acceptor (R03172, EC 1.3.8.5). Catalysed by short-chain 2-methylacyl-CoA dehydrogenase: acadsb.
  2-Aminoethylphosphonate <=> CMP-2-aminoethylphosphonate. CTP + 2-Aminoethylphosphonate <=> Diphosphate + CMP-2-aminoethylphosphonate (R04247, EC 2.7.7.14). Catalysed by ethanolamine-phosphate cytidylyltransferase: pctA.
  CMP-2-aminoethylphosphonate <=> Diacylglyceryl-2-aminoethylphosphonate. CMP-2-aminoethylphosphonate + 1,2-Diacyl-sn-glycerol <=> CMP + Diacylglyceryl-2-aminoethylphosphonate (R04920, EC 2.7.8.1). Catalysed by ethanolaminephosphotransferase: captA, captC, captB.
  O-1-Alk-1-enyl-2-acyl-sn-glycero-3-phosphoethanolamine <=> 1-Alkyl-2-acylglycerophosphoethanolamine. 1-Alkyl-2-acylglycerophosphoethanolamine + 2 Ferrocytochrome b5 + Oxygen + 2 H+ <=> O-1-Alk-1-enyl-2-acyl-sn-glycero-3-phosphoethanolamine + 2 Ferricytochrome b5 + 2 H2O (R04571, EC 1.14.19.77). Catalysed by plasmanylethanolamine desaturase: DDB_G0269724.
  O-1-Alk-1-enyl-2-acyl-sn-glycero-3-phosphoethanolamine <=> 1-Alkenyl-2-acylglycerol. O-1-Alk-1-enyl-2-acyl-sn-glycero-3-phosphoethanolamine + CMP <=> 1-Alkenyl-2-acylglycerol + CDP-ethanolamine (R07384, EC 2.7.8.1). Catalysed by ethanolaminephosphotransferase: captA, captC, captB.
  O-1-Alk-1-enyl-2-acyl-sn-glycero-3-phosphoethanolamine <=> 2-Acyl-1-(1-alkenyl)-sn-glycero-3-phosphate. O-1-Alk-1-enyl-2-acyl-sn-glycero-3-phosphoethanolamine + H2O <=> 2-Acyl-1-(1-alkenyl)-sn-glycero-3-phosphate + Ethanolamine (R07385, EC 3.1.4.4). Catalysed by phospholipase D1/2: pldC, pldB, pldA; phospholipase D3/4: pldZ, pldY.
  Phosphatidylinositol-3,4,5-trisphosphate <=> 1-Phosphatidyl-D-myo-inositol 4,5-bisphosphate. Phosphatidylinositol-3,4,5-trisphosphate + H2O <=> 1-Phosphatidyl-D-myo-inositol 4,5-bisphosphate + Orthophosphate (R04513, EC 3.1.3.67). Catalysed by phosphatidylinositol-3,4,5-trisphosphate 3-phosphatase and dual-specificity protein phosphatase PTEN: DDB_G0285967, pten, DDB_G0292920.
  Phosphatidylinositol-3,4,5-trisphosphate <=> 1-Phosphatidyl-D-myo-inositol 4,5-bisphosphate. ATP + 1-Phosphatidyl-D-myo-inositol 4,5-bisphosphate <=> ADP + Phosphatidylinositol-3,4,5-trisphosphate (R04545, EC 2.7.1.153). Catalysed by phosphatidylinositol-4,5-bisphosphate 3-kinase catalytic subunit alpha/beta/delta: pikF (DDB_G0268548), pikC (DDB_G0275011), pikA (DDB_G0278727), pikG (DDB_G0282625), pikB (DDB_G0283081).
  D-Galactosyl-N-acetyl-D-galactosaminyl-(N-acetylneuraminyl)-D-galactosyl-D-glucosylceramide <=> N-Acetyl-D-galactosaminyl-(N-acetylneuraminyl)-D-galactosyl-D-glucosylceramide. D-Galactosyl-N-acetyl-D-galactosaminyl-(N-acetylneuraminyl)-D-galactosyl-D-glucosylceramide + H2O <=> N-Acetyl-D-galactosaminyl-(N-acetylneuraminyl)-D-galactosyl-D-glucosylceramide + D-Galactose (R04633, EC 3.2.1.23). Catalysed by beta-galactosidase: glb1.
  N-Acetyl-D-galactosaminyl-(N-acetylneuraminyl)-D-galactosyl-D-glucosylceramide <=> GM3. N-Acetyl-D-galactosaminyl-(N-acetylneuraminyl)-D-galactosyl-D-glucosylceramide + H2O <=> GM3 + N-Acetyl-D-galactosamine (R04586, EC 3.2.1.52). Catalysed by hexosaminidase: nagB, nagA, nagD.
  5-Hydroxyindoleacetaldehyde <=> 5-Hydroxyindoleacetate. 5-Hydroxyindoleacetaldehyde + NAD+ + H2O <=> 5-Hydroxyindoleacetate + H+ + NADH (R04903, EC 1.2.1.3). Catalysed by aldehyde dehydrogenase (NAD+): DDB_G0290535, DDB_G0290537; aldehyde dehydrogenase family 7 member A1: DDB_G0276821.
  5-Hydroxykynurenamine <=> 4,6-Dihydroxyquinoline. 5-Hydroxykynurenamine + H2O + Oxygen <=> 4,6-Dihydroxyquinoline + Ammonia + Hydrogen peroxide + H2O (R04908, EC 1.4.3.4). Catalysed by monoamine oxidase: maoB-1, maoC-1, maoC-2, maoB-2, maoA.
  Se-Methyl-L-selenocysteine <=> Methaneselenol. Se-Methyl-L-selenocysteine + H2O <=> Pyruvate + Ammonia + Methaneselenol (R09366, EC 4.4.1.1, 4.4.1.13). Catalysed by kynurenine---oxoglutarate transaminase / cysteine-S-conjugate beta-lyase / glutamine---phenylpyruvate transaminase: ccbl; cystathionine gamma-lyase: cysA.
  L-Selenocystathionine <=> Selenohomocysteine. L-Selenocystathionine + H2O <=> Selenohomocysteine + Ammonia + Pyruvate (R04941, EC 4.4.1.13). Catalysed by kynurenine---oxoglutarate transaminase / cysteine-S-conjugate beta-lyase / glutamine---phenylpyruvate transaminase: ccbl.
  Selenohomocysteine <=> L-Selenomethionine. Selenohomocysteine + 5-Methyltetrahydropteroyltri-L-glutamate <=> L-Selenomethionine + Tetrahydropteroyltri-L-glutamate (R09365, EC 2.1.1.13, 2.1.1.14). Catalysed by 5-methyltetrahydrofolate--homocysteine methyltransferase: mtr; 5-methyltetrahydropteroyltriglutamate--homocysteine methyltransferase: DDB_G0279211.
  L-Selenomethionine <=> Methaneselenol. L-Selenomethionine + H2O <=> Methaneselenol + Ammonia + 2-Oxobutanoate (R04770, EC 4.4.1.1). Catalysed by cystathionine gamma-lyase: cysA.
  L-Selenomethionine <=> Selenomethionyl-tRNA(Met). ATP + L-Selenomethionine + tRNA(Met) <=> AMP + Diphosphate + Selenomethionyl-tRNA(Met) (R04773, EC 6.1.1.10). Catalysed by methionyl-tRNA synthetase: metS (DDB_G0279113), mmetS (DDB_G0285759).
  GA1 <=> GA2. GA1 + H2O <=> GA2 + D-Galactose (R05112, EC 3.2.1.23). Catalysed by beta-galactosidase: glb1.
  GA2 <=> Lactosylceramide. GA2 + H2O <=> Lactosylceramide + N-Acetyl-D-galactosamine (R03492, EC 3.2.1.52). Catalysed by hexosaminidase: nagB, nagA, nagD.
  trans-3-Chloroacrylic acid <=> trans-3-Chloroallyl aldehyde. trans-3-Chloroallyl aldehyde + H2O <=> trans-3-Chloroacrylic acid + 2 H+ (R05237, EC 1.2.1.3). Catalysed by aldehyde dehydrogenase (NAD+): DDB_G0290535, DDB_G0290537.
  trans-3-Chloroallyl aldehyde <=> trans-3-Chloro-2-propene-1-ol. trans-3-Chloro-2-propene-1-ol + NAD+ <=> trans-3-Chloroallyl aldehyde + NADH + H+ (R05233, EC 1.1.1.1). Catalysed by S-(hydroxymethyl)glutathione dehydrogenase / alcohol dehydrogenase: adh5.
  cis-3-Chloroacrylic acid <=> cis-3-Chloroallyl aldehyde. cis-3-Chloroallyl aldehyde + H2O <=> cis-3-Chloroacrylic acid + 2 H+ (R05238, EC 1.2.1.3). Catalysed by aldehyde dehydrogenase (NAD+): DDB_G0290535, DDB_G0290537.
  cis-3-Chloroallyl aldehyde <=> cis-3-Chloro-2-propene-1-ol. cis-3-Chloro-2-propene-1-ol + NAD+ <=> cis-3-Chloroallyl aldehyde + NADH + H+ (R05234, EC 1.1.1.1). Catalysed by S-(hydroxymethyl)glutathione dehydrogenase / alcohol dehydrogenase: adh5.
  Chloroacetic acid <=> Chloroacetaldehyde. Chloroacetaldehyde + NAD+ + H2O <=> Chloroacetic acid + NADH + H+ (R05286, EC 1.2.1.3). Catalysed by aldehyde dehydrogenase (NAD+): DDB_G0290535, DDB_G0290537.
  1-Phosphatidyl-1D-myo-inositol 3,5-bisphosphate <=> 1-Phosphatidyl-1D-myo-inositol 3-phosphate. ATP + 1-Phosphatidyl-1D-myo-inositol 3-phosphate <=> ADP + 1-Phosphatidyl-1D-myo-inositol 3,5-bisphosphate (R05802, EC 2.7.1.150). Catalysed by 1-phosphatidylinositol-3-phosphate 5-kinase: pip5k3 (DDB_G0279149).
  Forssman antigen <=> Globoside. H2O + Forssman antigen <=> N-Acetyl-D-galactosamine + Globoside (R05966, EC 3.2.1.49). Catalysed by alpha-N-acetylgalactosaminidase: DDB_G0291524.
  (R)-Lipoate <=> Lipoyl-AMP. ATP + (R)-Lipoate <=> Diphosphate + Lipoyl-AMP (R07770, EC 6.3.1.20). Catalysed by lipoate---protein ligase: DDB_G0287107.
  9-cis-Retinal <=> 9-cis-Retinoic acid. 9-cis-Retinal + NAD+ + H2O <=> 9-cis-Retinoic acid + NADH + H+ (R08385, EC 1.2.1.36). Catalysed by retinal dehydrogenase: hydA.
  N-Acetyl-D-galactosamine <=> N-Acetyl-alpha-D-galactosamine 1-phosphate. N-Acetyl-D-galactosamine + ATP <=> N-Acetyl-alpha-D-galactosamine 1-phosphate + ADP (R08967, EC 2.7.1.157). Catalysed by N-acetylgalactosamine kinase: galK (DDB_G0292112).
  Phosphatidylinositol-3,4,5-trisphosphate <=> 1-Phosphatidyl-1D-myo-inositol 3,4-bisphosphate. Phosphatidylinositol-3,4,5-trisphosphate + H2O <=> 1-Phosphatidyl-1D-myo-inositol 3,4-bisphosphate + Orthophosphate (R09827, EC 3.1.3.36). Catalysed by inositol polyphosphate 5-phosphatase INPP5B/F: Dd5P4; synaptojanin: Dd5P3.
  Linamarin <=> Acetone cyanohydrin. Linamarin + H2O <=> Acetone cyanohydrin + beta-D-Glucose (R10040, EC 3.2.1.21). Catalysed by beta-glucosidase: gluA.
  Propane-1,2-diol <=> Hydroxyacetone. Propane-1,2-diol + NAD+ <=> Hydroxyacetone + NADH + H+ (R10717, EC 1.1.1.6). Catalysed by glycerol dehydrogenase: DDB_G0273437.
  Very-long-chain (3R)-3-hydroxyacyl-CoA <=> Very-long-chain 3-oxoacyl-CoA. Very-long-chain (3R)-3-hydroxyacyl-CoA + NADP+ <=> Very-long-chain 3-oxoacyl-CoA + NADPH + H+ (R10826, EC 1.1.1.330). Catalysed by 17beta-estradiol 17-dehydrogenase / very-long-chain 3-oxoacyl-CoA reductase: DDB_G0275049.
  Very-long-chain (3R)-3-hydroxyacyl-CoA <=> Very-long-chain trans-2,3-dehydroacyl-CoA. Very-long-chain (3R)-3-hydroxyacyl-CoA <=> Very-long-chain trans-2,3-dehydroacyl-CoA + H2O (R10827, EC 4.2.1.134). Catalysed by very-long-chain (3R)-3-hydroxyacyl-CoA dehydratase: DDB_G0278113, DDB_G0278683.
  1-Phosphatidyl-1D-myo-inositol 3,5-bisphosphate <=> 1-Phosphatidyl-1D-myo-inositol 5-phosphate. 1-Phosphatidyl-1D-myo-inositol 3,5-bisphosphate + H2O <=> 1-Phosphatidyl-1D-myo-inositol 5-phosphate + Orthophosphate (R10928, EC 3.1.3.95). Catalysed by myotubularin-related protein 1/2: DDB_G0271610, DDB_G0288731; myotubularin-related protein 14: DDB_G0289807.
  (S)-2-Aminobutanoate <=> 2-Oxobutanoate. (S)-2-Aminobutanoate + 2-Oxoglutarate <=> 2-Oxobutanoate + L-Glutamate (R10991, EC 2.6.1.42). Catalysed by branched-chain amino acid aminotransferase: bcaA.
  (S)-2-Aminobutanoate <=> gamma-L-Glutamyl-L-2-aminobutyrate. ATP + L-Glutamate + (S)-2-Aminobutanoate <=> ADP + Orthophosphate + gamma-L-Glutamyl-L-2-aminobutyrate (R10993, EC 6.3.2.2). Catalysed by glutamate---cysteine ligase catalytic subunit: gcsA.
  gamma-L-Glutamyl-L-2-aminobutyrate <=> Ophthalmate. ATP + gamma-L-Glutamyl-L-2-aminobutyrate + Glycine <=> ADP + Orthophosphate + Ophthalmate (R10994, EC 6.3.2.3). Catalysed by glutathione synthase: gshB.
  (R)-Lipoate <=> Enzyme N6-(lipoyl)lysine. ATP + (R)-Lipoate + [Lipoyl-carrier protein]-L-lysine <=> Protein N6-(lipoyl)lysine + AMP + Diphosphate (R11143, EC 6.3.1.20). Catalysed by lipoate---protein ligase: DDB_G0287107.
  1-Phosphatidyl-1D-myo-inositol 3,5-bisphosphate <=> 1-Phosphatidyl-1D-myo-inositol 3-phosphate. 1-Phosphatidyl-1D-myo-inositol 3,5-bisphosphate + H2O <=> 1-Phosphatidyl-1D-myo-inositol 3-phosphate + Orthophosphate (R12124, EC 3.1.3.-). Catalysed by phosphatidylinositol 3,5-bisphosphate 5-phosphatase: DDB_G0281427.
  Dolichol <=> Dolichyl phosphate. CTP + Dolichol <=> CDP + Dolichyl phosphate (R01018, EC 2.7.1.108). Catalysed by dolichol kinase: DDB_G0285689.
  (R)-Lipoate <=> Lipoylprotein. ATP + (R)-Lipoate + Glycine cleavage system H <=> Lipoylprotein + AMP + Diphosphate (R12433, EC 6.3.1.20). Catalysed by lipoate---protein ligase: DDB_G0287107.
  Dihydrolipoate <=> Dihydrolipoyl-AMP. ATP + Dihydrolipoate <=> Dihydrolipoyl-AMP + Diphosphate (R12434). Catalysed by lipoate---protein ligase: DDB_G0287107.
  Daidzin <=> Daidzein. Daidzin + H2O <=> Daidzein + beta-D-Glucose (R13051, EC 3.2.1.21). Catalysed by beta-glucosidase: gluA.
  Acyl-[acyl-carrier protein] + Malonyl-[acyl-carrier protein] <=> 3-Oxoacyl-[acyl-carrier protein] + CO2 + Acyl-carrier protein (R02768, EC 2.3.1.179). Catalysed by 3-oxoacyl-[acyl-carrier-protein] synthase II: DDB_G0275269.

Other genes on the map:
  ucr (DDB_G0284947): Rieske iron-sulfur protein [K00411; EC 7.1.1.8]
  cytb (DidioMp12): cytochrome b [K00412]
  cyc1 (DDB_G0292594): cytochrome c1 [K00413]
  uqcrh (DDB_G0271774): ubiquinol-cytochrome-c reductase hinge protein [K00416]
  uqcrb (DDB_G0286171): cytochrome bd ubiquinol oxidase, 14 kDa subunit [K00417]
  uqcrq (DDB_G0280569): cytochrome b-c1 complex subunit 8 [K00418]
  DDB_G0283669: ubiquinol-cytochrome-c reductase subunit [K00419]
  DDB_G0273105: cytochrome b5 domain-containing protein [K00507; EC 1.14.19.1]
  DDB_G0273837: delta 9 fatty acid desaturase [K00507; EC 1.14.19.1]
  DDB_G0288801: cytochrome b5 domain-containing protein [K00507; EC 1.14.19.1]
  patB (DDB_G0282817): P-type ATPase [K01535; EC 7.1.2.1]
  atp6 (DidioMp19): ATPase subunit 6 [K02126]
  atp9 (DidioMp16): ATPase subunit 9 [K02128]
  atp1 (DidioMp11): ATPase subunit 1 [K02132]
  atp5b (DDB_G0269916): ATP synthase beta chain, mitochondrial [K02133; EC 7.1.2.2]
  atp5D (DDB_G0269038): ATP synthase F1 delta [K02134]
  atp5e (DDB_G0276241): ATP synthase epsilon chain, mitochondrial [K02135]
  atp5C1 (DDB_G0292306): ATP synthase gamma chain [K02136]
  atp5O (DDB_G0283283): mitochondrial F1 complex ATP synthase, O subunit [K02137]
  vatH (DDB_G0274553): vacuolar ATP synthase subunit H [K02144]
  vatA (DDB_G0287127): vacuolar H+-ATPase [K02145; EC 7.1.2.2]
  vatD-1 (DDB_G0273071): vacuolar ATPase subunit DVA41 [K02146]
  vatD-2 (DDB_G0273657): vacuolar ATPase subunit DVA41 [K02146]
  vatB (DDB_G0277401): vacuolar H+ ATPase [K02147]
  vatC (DDB_G0284473): H(+)-transporting ATPase [K02148]
  vatE (DDB_G0275701): vacuolar H+-ATPase E subunit [K02150]
  vatF (DDB_G0271882): vacuolar H+ ATPase F subunit [K02151]
  DDB_G0277971: vacuolar ATP synthase subunit G [K02152]
  vatM (DDB_G0291858): vacuolar ATPase transmembrane subunit [K02154]
  vatP (DDB_G0274381): vacuolar ATPase proteolipid subunit [K02155]
  cox1/2 (DidioMp06): cytochrome oxidase subunit 1 and subunit 2 [K02256; EC 7.1.1.9]
  cox11 (DDB_G0289353): cytochrome c oxidase assembly protein [K02258]
  DDB_G0288831: hypothetical protein [K02260]
  cox3 (DidioMp04): cytochrome oxidase subunit 3 [K02262]
  cxeA (DDB_G0269118): cytochrome c oxidase subunit V [K02265]
  DDB_G0284693: hypothetical protein [K02267]
  gnpda1 (DDB_G0278873): glucosamine-6-phosphate deaminase [K02564; EC 3.5.99.6]
  DDB_G0278059: hypothetical protein [K03372; EC 2.3.1.-]
  DDB_G0274141: hypothetical protein [K03661]
  DDB_G0270104: hypothetical protein [K03885; EC 1.6.5.9]
  DDB_G0271532: pyridine nucleotide-disulphide oxidoreductase, NAD-binding region domain-containing protein [K03885; EC 1.6.5.9]
  DDB_G0290197: calcium-binding EF-hand domain-containing protein [K03885; EC 1.6.5.9]
  DDB_G0295661: pyridine nucleotide-disulphide oxidoreductase, NAD-binding region domain-containing protein [K03885; EC 1.6.5.9]
  ndufs4 (DDB_G0295657): ETC complex I subunit conserved family protein [K03937]
  DDB_G0293480: hypothetical protein [K03938]
  DDB_G0267552: hypothetical protein [K03939]
  DDB_G0272476: mitochondrial ribosome domain-containing protein [K03946]
  ndufa5 (DDB_G0272394): NADH dehydrogenase [K03949]
  ndufa6 (DDB_G0291129): NADH dehydrogenase ubiquinone 1 alpha subcomplex subunit 6 [K03950]
  DDB_G0284799: CHCH domain-containing protein [K03952]
  ndufa9 (DDB_G0272266): NADH dehydrogenase [ubiquinone] 1 alpha subcomplex subunit 9, mitochondrial [K03953]
  dgk (DDB_G0280843): deoxyguanosine kinase [K03954]
  ndufab1 (DDB_G0291866): NADH dehydrogenase ubiquinone 1, alpha/beta subcomplex [K03955]
  DDB_G0280595: hypothetical protein [K03963]
  DDB_G0285021: hypothetical protein [K03965]
  pigK (DDB_G0285461): phosphatidylinositol glycan, class K [K05290]
  pigS (DDB_G0289515): phosphatidylinositol glycan, class S [K05291]
  pigT (DDB_G0291490): hypothetical protein [K05292]
  DDB_G0282011: GPI transamidase subunit PIG-U family protein [K05293]
  cytC (DDB_G0275537): cytochrome c [K08738]
  ndufa12 (DDB_G0285783): NADH dehydrogenase ubiquinone 1 alpha subcomplex subunit 12 [K11352]
  DDB_G0274311: GRIM-19 domain-containing protein [K11353]
  DDB_G0288599: membrane bound O-acyl transferase family protein [K25162]

This pathway is Metabolic pathways - Dictyostelium discoideum (cellular slime mold).
KEGG pathway ddi01100

Modules complete in this genome:
  Serine biosynthesis, glycerate-3P => serine (M00020)
  C10-C20 isoprenoid biosynthesis, non-plant eukaryotes (M00367)
  Ornithine biosynthesis, glutamate => ornithine (M00028)
  Ubiquinone biosynthesis, eukaryotes, 4-hydroxybenzoate + polyprenyl-PP => ubiquinone (M00128)
  Pyrimidine degradation, uracil => beta-alanine, thymine => 3-aminoisobutanoate (M00046)
  De novo purine biosynthesis, PRPP + glutamine => IMP (M00048)
  Adenine ribonucleotide biosynthesis, IMP => ADP,ATP (M00049)
  Guanine ribonucleotide biosynthesis, IMP => GDP,GTP (M00050)
  Pyrimidine ribonucleotide biosynthesis, UMP => UDP/UTP,CDP/CTP (M00052)
  Inositol phosphate metabolism, Ins(1,3,4)P3 => phytate (M00132)
  Deoxyribonucleotide biosynthesis, ADP/GDP/CDP/UDP => dATP/dGTP/dCTP/dUTP (M00053)
  Leucine degradation, leucine => acetoacetate + acetyl-CoA (M00036)
  beta-Oxidation, acyl-CoA synthesis (M00086)
  NADH:ubiquinone oxidoreductase, mitochondria (M00142)
  Cysteine biosynthesis, homocysteine + serine => cysteine (M00338)
  Tyrosine degradation, tyrosine => homogentisate (M00044)
  Histidine degradation, histidine => N-formiminoglutamate => glutamate (M00045)
  NADH dehydrogenase (ubiquinone) Fe-S protein/flavoprotein complex, mitochondria (M00143)
  Succinate dehydrogenase (ubiquinone) (M00148)
  Citrate cycle, first carbon oxidation, oxaloacetate => 2-oxoglutarate (M00010)
  Citrate cycle, second carbon oxidation, 2-oxoglutarate => oxaloacetate (M00011)
  Glyoxylate cycle (M00012)
  Glycolysis, core module involving three-carbon compounds (M00002)
  Gluconeogenesis, oxaloacetate => fructose-6P (M00003)
  Pentose phosphate pathway (Pentose phosphate cycle) (M00004)
  PRPP biosynthesis, ribose-5P => PRPP (M00005)
  Pentose phosphate pathway, oxidative phase, glucose-6P => ribulose-5P (M00006)
  Glycolysis (Embden-Meyerhof pathway), glucose => pyruvate (M00001)
  Fatty acid elongation in endoplasmic reticulum (M00415)
  Pentose phosphate pathway, non-oxidative phase, fructose-6P => ribose-5P (M00007)
  Citrate cycle (TCA cycle, Krebs cycle) (M00009)
  C5 isoprenoid biosynthesis, mevalonate pathway (M00095)
  Acylglycerol degradation (M00098)
  Sphingosine degradation (M00100)
  C4-dicarboxylic acid cycle, phosphoenolpyruvate carboxykinase type (M00170)
  Cytochrome bc1 complex respiratory unit (M00151)
  UDP-Glc biosynthesis, Glc => UDP-Glc (M00549)
  Glycine cleavage system (M00621)
  N-glycosylation by oligosaccharyltransferase (M00072)
  CAM (Crassulacean acid metabolism), dark (M00168)
  Pyruvate oxidation, pyruvate => acetyl-CoA (M00307)
  Triacylglycerol biosynthesis (M00089)
  Phosphatidylcholine (PC) biosynthesis, PE => PC (M00091)
  Phosphatidylethanolamine (PE) biosynthesis, ethanolamine => PE (M00092)
  beta-Oxidation, peroxisome, VLCFA (M00861)
  Tetrahydrobiopterin biosynthesis, GTP => BH4 (M00842)
  Glycogen degradation, glycogen => glucose-6P (M00855)
  Pyrimidine deoxyribonucleotide biosynthesis, UDP => dTTP (M00938)
  Proline degradation, proline => glutamate (M00970)
  Proline metabolism (M00972)
  Pyridoxal phosphate biosynthesis, R5P + glyceraldehyde-3P + glutamine => pyridoxal-P (M00916)
  GDP-L-Fuc biosynthesis, GDP-Man => GDP-L-Fuc (M01016)
  GDP-L-Fuc biosynthesis, L-Fuc => GDP-L-Fuc (M01001)
  GDP-Man biosynthesis, Fru-6P => GDP-Man (M01000)
